AGORA2 Escherichia coli P0299483 2: Valine, leucine, and isoleucine metabolism
Organism: Escherichia coli P0299483 2
30 reactions and 33 genes.

1. acyl-CoA dehydrogenase (Isobutiryl-CoA) (ACOADH2), EC 1.3.8.1
   2 isobutyryl-CoA(4-) + O2 => 2 2-Methylprop-2-enoyl-CoA + 2 H2O  (cytosol)
   Genes: ECP02994832_RS20120
   MetaNetX MNXR428

2. dihydroxy-acid dehydratase (2,3-dihydroxy-3-methylbutanoate) (DHAD1), EC 4.2.1.9
   (R)-2,3-Dihydroxy-3-methylbutanoate => 3-methyl-2-oxobutanoate + H2O  (cytosol)
   Genes: 1125649.3.4477.peg
   MetaNetX MNXR68691

3. 3-methyl-2-oxobutanoate synthase (3MOBS), EC 2.3.3.13, 4.1.3.12
   3-Carboxy-3-hydroxy-4-methylpentanoate + CoA + H+ <=> 3-methyl-2-oxobutanoate + Acetyl-CoA + H2O  (cytosol)
   Genes: 1125649.3.497.peg
   MetaNetX MNXR3135

4. Valine Transaminase (VALTA), EC 2.6.1.42, 2.6.1.6
   2-Oxoglutarate + L-valine <=> 3-methyl-2-oxobutanoate + L-glutamate  (cytosol)
   Genes: 1125649.3.4476_18.peg
   KEGG R01214; MetaNetX MNXR96230

5. Valine-pyruvate aminotransferase, reversible (VPAMTr), EC 2.6.1.66
   Pyruvate + L-valine <=> 3-methyl-2-oxobutanoate + L-alanine  (cytosol)
   Genes: 1125649.3.4271.peg
   MetaNetX MNXR5342

6. Isoleucine Transaminase (ILETA), EC 2.6.1.42
   2-Oxoglutarate + L-isoleucine <=> 3-methyl-2-oxopentanoate + L-glutamate  (cytosol)
   Genes: 1125649.3.4476_18.peg
   Rhea 24804; KEGG R02199; MetaNetX MNXR96228

7. 2-oxoisovalerate dehydrogenase (acylating; 3-methyl-2-oxopentanoate) (OIVD3), EC 1.2.1.25
   3-methyl-2-oxopentanoate + CoA + NAD+ => 2-methylbutanoyl-CoA(4-) + CO2 + NADH  (cytosol)
   MetaNetX MNXR79602

8. (S)-2-methylbutanoyl-CoA:oxygen 2,3-oxidoreductase (ACOAD20), EC 1.3.8.1
   2 2-methylbutanoyl-CoA(4-) + O2 => 2 2-methylcrotonoyl-CoA(4-) + 2 H2O  (cytosol)
   Genes: ECP02994832_RS20120
   MetaNetX MNXR79601

9. Leucine Transaminase (LEUTA), EC 2.6.1.42, 2.6.1.6, 2.6.1.67
   2-Oxoglutarate + L-leucine <=> 4-methyl-2-oxopentanoate + L-glutamate  (cytosol)
   Genes: 1125649.3.4476_18.peg
   Rhea 18324; KEGG R01090; MetaNetX MNXR96229

10. 2-oxoisovalerate dehydrogenase (acylating; 4-methyl-2-oxopentaoate) (OIVD1r), EC 1.2.1.25
   4-methyl-2-oxopentanoate + CoA + NAD+ <=> CO2 + Isovaleryl-CoA + NADH  (cytosol)
   MetaNetX MNXR3955

11. 3 hydroxyisobutyrate dehydrogenase (HIBD), EC 1.1.1.31
   3-hydroxy-2-methylpropanoate + NAD+ => 2-methyl-3-oxopropanoate + H+ + NADH  (cytosol)
   Genes: ECP02994832_RS09650 or ECP02994832_RS14200 or ECP02994832_RS01995
   MetaNetX MNXR2960

12. (2R,3S)-3-methylmalate:NAD+ oxidoreductase (IPMD2)
   D-erythro-3-Methylmalate + NAD+ => 2-Oxobutanoate + CO2 + NADH  (cytosol)
   Genes: 1125649.3.496.peg

13. (S)-2-Aceto-2-hydroxybutanoate pyruvate-lyase (carboxylating) (ACHBPL), EC 2.2.1.6
   2-Oxobutanoate + Hydroxy ethyl Thiamin diphosphate <=> (S)-2-Aceto-2-hydroxybutanoate + Thiamine diphosphate  (cytosol)
   Genes: 1125649.3.4379_7.peg or 1125649.3.4380_6.peg or 1125649.3.4474_6.peg or 1125649.3.4475_7.peg or 1125649.3.502_6.peg or 1125649.3.503_7.peg
   MetaNetX MNXR79679

14. (S)-2-Aceto-2-hydroxybutanoate isomerase (2AHBUTI), EC 1.1.1.86, 5.4.99.3
   (S)-2-Aceto-2-hydroxybutanoate <=> (R)-3-Hydroxy-3-methyl-2-oxopentanoate  (cytosol)
   Genes: ECP02994832_RS02355
   MetaNetX MNXR76597

15. (R)-2,3-Dihydroxy-3-methylpentanoate:NADP+ oxidoreductase (23DHMPO), EC 1.1.1.86
   (R)-2,3-Dihydroxy-3-methylpentanoate + NADP+ <=> (R)-3-Hydroxy-3-methyl-2-oxopentanoate + H+ + NADPH  (cytosol)
   Genes: ECP02994832_RS02355
   MetaNetX MNXR83171

16. ketol-acid reductoisomerase (2-Acetolactate) (KARA2), EC 1.1.1.86
   (S)-2-Aceto-2-hydroxybutanoate + H+ + NADPH <=> (R)-2,3-Dihydroxy-3-methylpentanoate + NADP+  (cytosol)
   Genes: 1125649.3.4480.peg

17. Dihydroxy-acid dehydratase (2,3-dihydroxy-3-methylpentanoate) (DHAD2), EC 4.2.1.9
   (R)-2,3-Dihydroxy-3-methylpentanoate => 3-methyl-2-oxopentanoate + H2O  (cytosol)
   Genes: 1125649.3.4477.peg
   MetaNetX MNXR79704

18. pyruvatethiamin diphosphate acetaldehydetransferase (ACLS_a), EC 2.2.1.6
   H+ + Pyruvate + Thiamine diphosphate => CO2 + Hydroxy ethyl Thiamin diphosphate  (cytosol)
   Genes: ((ECP02994832_RS02385 or ECP02994832_RS02845 or ECP02994832_RS21085) and (ECP02994832_RS02850 or ECP02994832_RS21080 or ECP02994832_RS0125245 or ECP02994832_RS02380)) or ECP02994832_RS20915
   MetaNetX MNXR73600

19. 2-Acetolactate pyruvate-lyase (carboxylating) (ACLS_b), EC 2.2.1.6
   (S)-2-Acetolactate + Thiamine diphosphate <=> Hydroxy ethyl Thiamin diphosphate + Pyruvate  (cytosol)
   Genes: 1125649.3.4379_7.peg or 1125649.3.4380_6.peg or 1125649.3.4474_6.peg or 1125649.3.4475_7.peg or 1125649.3.502_6.peg or 1125649.3.503_7.peg
   MetaNetX MNXR70454

20. Lipoamide synthase (LPAMS), EC 1.2.4.1
   S-Acetyldihydrolipoamide + Thiamine diphosphate => Hydroxy ethyl Thiamin diphosphate + lipoamide  (cytosol)
   Genes: ECP02994832_RS20915
   MetaNetX MNXR79609

21. 3-isopropylmalate dehydrogenase (EC 1.1.1.85) (IPMDr)
   3-Carboxy-2-hydroxy-4-methylpentanoate + NAD+ <=> 3-Carboxy-4-methyl-2-oxopentanoate + H+ + NADH  (cytosol)
   Genes: 1125649.3.496.peg
   MetaNetX MNXR3132

22. 2-Oxo-4-methyl-3-carboxypentanoate decarboxylation (OMCDC), EC 1.1.1.85
   3-Carboxy-4-methyl-2-oxopentanoate + H+ => 4-methyl-2-oxopentanoate + CO2  (cytosol)
   MetaNetX MNXR3962

23. 3-isopropylmalate dehydratase (IPPMIa), EC 4.2.1.33
   3-Carboxy-2-hydroxy-4-methylpentanoate <=> 2-Isopropylmaleate + H2O  (cytosol)
   Genes: 1125649.3.494_16.peg or 1125649.3.495_15.peg
   MetaNetX MNXR3134

24. 2-isopropylmalate hydratase (IPPMIb), EC 4.2.1.33
   2-Isopropylmaleate + H2O <=> 3-Carboxy-3-hydroxy-4-methylpentanoate  (cytosol)
   Genes: 1125649.3.494_16.peg or 1125649.3.495_15.peg
   MetaNetX MNXR3133

25. ketol-acid reductoisomerase (2,3-dihydroxy-3-methylbutanoate) (KARA1), EC 1.1.1.86
   (R)-2,3-Dihydroxy-3-methylbutanoate + NADP+ <=> (S)-2-Acetolactate + H+ + NADPH  (cytosol)
   Genes: 1125649.3.4480.peg
   MetaNetX MNXR69294

26. (S)-2-Acetolactate isomerase (ALACI), EC 5.4.99.3, 1.1.1.86
   (S)-2-Acetolactate <=> 2-Oxo-3-hydroxyisovalerate  (cytosol)
   Genes: 1125649.3.4480.peg
   MetaNetX MNXR74397

27. ketol-acid reductoisomerase (2,3-dihydroxy-3-methylbutanoate) (KARA3), EC 1.1.1.86
   (R)-2,3-Dihydroxy-3-methylbutanoate + NADP+ <=> 2-Oxo-3-hydroxyisovalerate + H+ + NADPH  (cytosol)
   Genes: 1125649.3.4480.peg
   MetaNetX MNXR74267

28. 2-Methylacetyl-CoA thiolase (MACCOAT), EC 2.3.1.16
   2-methylacetoacetyl-CoA(4-) + CoA => Acetyl-CoA + Propanoyl-CoA  (cytosol)
   Genes: ECP02994832_RS09645 or ECP02994832_RS02000 or ECP02994832_RS14195
   MetaNetX MNXR342

29. Methylmalonyl Coenzyme A Decarboxylase (MMCD), EC 4.1.1.9
   H+ + (S)-methylmalonyl-CoA(5-) => CO2 + Propanoyl-CoA  (cytosol)
   Genes: ECP02994832_RS06410
   MetaNetX MNXR74464

30. 3-oxoacid CoA-transferase (Succinyl-CoA: acetoacetate) (OCOAT1), EC 2.8.3.5
   Acetoacetate + Succinyl-CoA => Acetoacetyl-CoA + Succinate  (cytosol)
   Genes: ECP02994832_RS14190 or ECP02994832_RS14185